Achromobacter xylosoxidans EHB_G1408 (cristalzucsd/Achromobacter_xylosoxidans): Transport, Outer Membrane
Organism: Achromobacter xylosoxidans
30 reactions and 14 genes.
The model file names no subsystems; reactions are grouped by the subsystem or pathway that their identifiers have in BiGG, VMH, KEGG or MetaCyc, so a group may be only a fragment of its pathway.

1. Inosine transport via diffusion (extracellular to periplasm) (INStex)
   Inosine [extracellular] <-> Inosine [periplasm]
   Genes: fig|222.367.peg.3090

2. Coprogen transport via ton system (extracellular) (CPGNtonex)
   H+ [periplasm] + Coprogen [extracellular] -> H+ [cytoplasm] + Coprogen [periplasm]
   Genes: fig|222.367.peg.5171 and fig|222.367.peg.5718

3. Ferric-dicitrate transport via ton system (extracellular) (FE3DCITtonex)
   H+ [periplasm] + Fe(III)dicitrate [extracellular] -> H+ [cytoplasm] + Fe(III)dicitrate [periplasm]
   Genes: fig|222.367.peg.5171

4. Fe-enterobactin transport via ton system (extracellular) (FEENTERtonex)
   Fe-enterobactin [extracellular] + H+ [periplasm] -> H+ [cytoplasm] + Fe-enterobactin [periplasm]
   Genes: fig|222.367.peg.281 and fig|222.367.peg.5171 and fig|222.367.peg.5718

5. Fatty acid (dodecanoate) transport via facilitated irreversible diffusion (extracellular to periplasm) (DDCAtexi)
   Dodecanoate (n-C12:0) [extracellular] -> Dodecanoate (n-C12:0) [periplasm]
   Genes: fig|222.367.peg.2117

6. Tetradecanoate transport via facilitated irreversible diffusion (extracellular to periplasm) (TTDCAtexi)
   Tetradecanoate (n-C14:0) [extracellular] -> Tetradecanoate (n-C14:0) [periplasm]
   Genes: fig|222.367.peg.2117

7. Hexadecanoate transport via facilitated irreversible diffusion (extracellular to periplasm) (HDCAtexi)
   Hexadecanoate (n-C16:0) [extracellular] -> Hexadecanoate (n-C16:0) [periplasm]
   Genes: fig|222.367.peg.2117

8. Octadecanoate transport via facilitated irreversible diffusion (extracellular to periplasm) (OCDCAtexi)
   Octadecanoate (n-C18:0) [extracellular] -> Octadecanoate (n-C18:0) [periplasm]
   Genes: fig|222.367.peg.2117

9. Octadecenoate (n-C18:1) transport via facilitated irreversible diffusion (extracellular to periplasm) (OCDCEAtexi)
   Octadecenoate (n-C18:1) [extracellular] -> Octadecenoate (n-C18:1) [periplasm]
   Genes: fig|222.367.peg.2117

10. Ferrichrome transport via ton system (extracellular) (FECRMtonex)
   H+ [periplasm] + Ferrichrome [extracellular] -> H+ [cytoplasm] + Ferrichrome [periplasm]
   Genes: fig|222.367.peg.5718 and fig|222.367.peg.5171 and fig|222.367.peg.4081

11. Fe(III)hydroxamine transport via ton system (extracellular) (FE3HOXtonex)
   H+ [periplasm] + Fe(III)hydroxamate [extracellular] -> H+ [cytoplasm] + Fe(III)hydroxamate [periplasm]
   Genes: fig|222.367.peg.4081 and fig|222.367.peg.5171 and fig|222.367.peg.5718

12. Copper transport out via proton antiport (CUt3)
   H+ [extracellular] + Cu+ [cytoplasm] -> H+ [cytoplasm] + Cu+ [extracellular]
   Genes: fig|222.367.peg.1044 and fig|222.367.peg.3454 and fig|222.367.peg.2647

13. Tetradecenoate transport via facilitated irreversible diffusion (extracellular to periplasm) (TTDCEAtexi)
   Tetradecenoate (n-C14:1) [extracellular] -> Tetradecenoate (n-C14:1) [periplasm]
   Genes: fig|222.367.peg.2117

14. Hexadecenoate transport via facilitated irreversible diffusion (extracellular to periplasm) (HDCEAtexi)
   Hexadecenoate (n-C16:1) [extracellular] -> Hexadecenoate (n-C16:1) [periplasm]
   Genes: fig|222.367.peg.2117

15. Ferric 2,3-dihydroxybenzoylserine transport via ton system (extracellular) (FE3DHBZStonex)
   H+ [periplasm] + Ferric 2,3-dihydroxybenzoylserine [extracellular] -> H+ [cytoplasm] + Ferric 2,3-dihydroxybenzoylserine [periplasm]
   Genes: (fig|222.367.peg.2676 and fig|222.367.peg.5718) or (fig|222.367.peg.5718 and fig|222.367.peg.3551)

16. Ferroxamine transport via ton system (extracellular) (FEOXAMtonex)
   H+ [periplasm] + Generic ferrioxamine-Fe-III [extracellular] -> H+ [cytoplasm] + Generic ferrioxamine-Fe-III [periplasm]
   Genes: fig|222.367.peg.4081 and fig|222.367.peg.5171

17. Chloramphenicol transport via TolC system (CMtpp)
   H+ [periplasm] + Chloramphenicol [periplasm] -> H+ [cytoplasm] + Chloramphenicol [extracellular]
   Genes: fig|222.367.peg.4932 and fig|222.367.peg.5633 and fig|222.367.peg.4931

18. Fusidic acid transport via TolC system (FUSAtpp)
   Fusidic acid [periplasm] + H+ [periplasm] -> H+ [cytoplasm] + Fusidic acid [extracellular]
   Genes: fig|222.367.peg.4932 and fig|222.367.peg.5633 and fig|222.367.peg.4931

19. Minocycline transport via TolC system (MINCYCtpp)
   H+ [periplasm] + Minocycline [periplasm] -> H+ [cytoplasm] + Minocycline [extracellular]
   Genes: fig|222.367.peg.4932 and fig|222.367.peg.5633 and fig|222.367.peg.4931

20. Doxorubicin transport via TolC system (DOXRBCNtpp)
   H+ [periplasm] + Doxorubicin [periplasm] -> H+ [cytoplasm] + Doxorubicin [extracellular]
   Genes: fig|222.367.peg.4932 and fig|222.367.peg.5633 and fig|222.367.peg.4931

21. Tetracycline transport via TolC system (TTRCYCtpp)
   H+ [periplasm] + Tetracycline [periplasm] -> H+ [cytoplasm] + Tetracycline [extracellular]
   Genes: fig|222.367.peg.4932 and fig|222.367.peg.5633 and fig|222.367.peg.4931

22. Cob(1)alamin transport via ton system (extermal) (CBL1tonex)
   H+ [periplasm] + Cob(I)alamin [extracellular] -> H+ [cytoplasm] + Cob(I)alamin [periplasm]
   Genes: fig|222.367.peg.5171 and fig|222.367.peg.5718

23. Cobinamide transport via ton system (extermal) (CBItonex)
   H+ [periplasm] + Cobinamide [extracellular] -> H+ [cytoplasm] + Cobinamide [periplasm]
   Genes: fig|222.367.peg.5171 and fig|222.367.peg.5718

24. 1-O-methyl-Beta-D-glucuronate via diffusion (extracellular) (METGLCURtex)
   1-O-methyl-Beta-D-glucuronate [extracellular] <-> 1-O-methyl-Beta-D-glucuronate [periplasm]

25. Adenosylcobalimin transport via ton system (extermal) (ADOCBLtonex)
   Adenosylcobalamin [extracellular] + H+ [periplasm] -> H+ [cytoplasm] + Adenosylcobalamin [periplasm]
   Genes: fig|222.367.peg.5171 and fig|222.367.peg.5718

26. Glucose transport via diffusion (extracellular to periplasm) (GLCtex_copy2)
   D-Glucose [extracellular] <-> D-Glucose [periplasm]

27. Rifampin transport via diffusion (extracellular to periplasm) (RFAMPtex)
   Rifampin [extracellular] <-> Rifampin [periplasm]
   Genes: none (spontaneous)

28. Rifampin transport via TolC system (RFAMPtpp)
   H+ [periplasm] + Rifampin [periplasm] -> H+ [cytoplasm] + Rifampin [extracellular]
   Genes: fig|222.367.peg.4932 and fig|222.367.peg.5633 and fig|222.367.peg.4931

29. Novobiocin transport via TolC system (NOVBCNtpp)
   Novobiocin [periplasm] + H+ [periplasm] -> Novobiocin [extracellular] + H+ [cytoplasm]
   Genes: fig|222.367.peg.4932 and fig|222.367.peg.5633 and fig|222.367.peg.4931

30. Novobiocin transport via diffusion (extracellular to periplasm) (NOVBCNtex)
   Novobiocin [extracellular] <-> Novobiocin [periplasm]
   Genes: none (spontaneous)